1262848.0 (lanl/friendlyNets): D-Glutamine and D-glutamate metabolism
Organism: Clostridium sp. CAG:964
3 reactions and 3 genes.
The model file names no subsystems; reactions are grouped by the subsystem or pathway that their identifiers have in BiGG, VMH, KEGG or MetaCyc, so a group may be only a fragment of its pathway.

reaction | equation | compartment | EC | gene rule | PMID
rxn02286_c0: UDP-N-acetylmuramate:L-alanine ligase (ADP-forming) | UDP-MurNAc + ATP + L-Alanine -> UDP-N-acetylmuramoyl-L-alanine + ADP + Phosphate + H+ | cytosol | 6.3.2.8 | CDC81934.1 | -
rxn02008_c0: UDP-N-acetylmuramoyl-L-alanine:D-glutamate ligase(ADP-forming) | D-Glutamate + ATP + UDP-N-acetylmuramoyl-L-alanine -> ADP + Phosphate + H+ + UDP-N-acetylmuramoyl-L-alanyl-D-glutamate | cytosol | 6.3.2.9 | CDC82420.1 | -
rxn00193_c0: glutamate racemase | L-Glutamate <-> D-Glutamate | cytosol | 5.1.1.3 | CDC82953.1 | -